Pathway: Propanoate metabolism - Pseudonocardia sp. DSM 110487
KEGG pathway psds00640
Organism: Pseudonocardia sp. DSM 110487 (Prokaryotes > Bacteria > Actinomycetota > Pseudonocardia)
The steps and any description are KEGG's general ones. This genome's genes are matched to them by orthology.
Only part of this genome's gene assignments is listed here.
Class: Metabolism > Carbohydrate metabolism

## Propanoyl-CoA metabolism, propanoyl-CoA => succinyl-CoA (module M00741, complete in this genome)
1) Propanoyl-CoA => (S)-Methylmalonyl-CoA. ATP + Propanoyl-CoA + HCO3- <=> ADP + Orthophosphate + (S)-Methylmalonyl-CoA (R01859, EC 6.4.1.3). Catalysed by acetyl-CoA/propionyl-CoA/long-chain acyl-CoA carboxylase, biotin carboxylase, biotin carboxyl carrier protein: K1T35_42190; acetyl-CoA/propionyl-CoA carboxylase carboxyl transferase subunit: K1T35_34840; propionyl-CoA/long-chain acyl-CoA carboxylase carboxyl transferase subunit: K1T35_42100.
2) (S)-Methylmalonyl-CoA <=> (R)-Methylmalonyl-CoA. (R)-Methylmalonyl-CoA <=> (S)-Methylmalonyl-CoA (R02765, EC 5.1.99.1). Catalysed by methylmalonyl-CoA/ethylmalonyl-CoA epimerase: mce (K1T35_40625).
3) (R)-Methylmalonyl-CoA <=> Succinyl-CoA (R00833, EC 5.4.99.2). Catalysed by methylmalonyl-CoA mutase: scpA (K1T35_24885), K1T35_24890.

## Further reactions
* Propanoyl-CoA <=> Propenoyl-CoA. Propanoyl-CoA + Oxygen <=> Propenoyl-CoA + Hydrogen peroxide (R12356, EC 1.3.3.6). Catalysed by acyl-CoA oxidase: K1T35_45890.
* Propenoyl-CoA <=> 3-Hydroxypropionyl-CoA. 3-Hydroxypropionyl-CoA <=> Propenoyl-CoA + H2O (R03045, EC 4.2.1.17). Catalysed by enoyl-CoA hydratase: K1T35_40390, K1T35_43910; 3-hydroxyacyl-CoA dehydrogenase / enoyl-CoA hydratase / 3-hydroxybutyryl-CoA epimerase: K1T35_03595.
* 3-Oxopropanoate => Acetyl-CoA. 3-Oxopropanoate + CoA + NAD+ <=> Acetyl-CoA + CO2 + NADH + H+ (R00705, EC 1.2.1.18, 1.2.1.27). Catalysed by malonate-semialdehyde dehydrogenase (acetylating) / methylmalonate-semialdehyde dehydrogenase: K1T35_02490, K1T35_27600.
* 3-Oxopropanoate => Acetyl-CoA. 3-Oxopropanoate + CoA + NADP+ <=> Acetyl-CoA + CO2 + NADPH + H+ (R00706, EC 1.2.1.18). Catalysed by malonate-semialdehyde dehydrogenase (acetylating) / methylmalonate-semialdehyde dehydrogenase: K1T35_02490, K1T35_27600.
* (Z)-But-2-ene-1,2,3-tricarboxylate <=> (2S,3R)-3-Hydroxybutane-1,2,3-tricarboxylate. (2S,3R)-3-Hydroxybutane-1,2,3-tricarboxylate <=> (Z)-But-2-ene-1,2,3-tricarboxylate + H2O (R04425, EC 4.2.1.99). Catalysed by aconitate hydratase A / 2-methylisocitrate dehydratase: K1T35_23325, K1T35_41460.
* Propanoyl-CoA <=> Propionyladenylate. Propionyladenylate + CoA <=> AMP + Propanoyl-CoA (R00926, EC 6.2.1.1, 6.2.1.17). Catalysed by acetyl-CoA synthetase: acs (K1T35_02030), K1T35_31075; propionyl-CoA synthetase: K1T35_03095.
* Propionyladenylate <=> Propanoate. ATP + Propanoate <=> Diphosphate + Propionyladenylate (R01354, EC 6.2.1.1, 6.2.1.17). Catalysed by acetyl-CoA synthetase: acs, K1T35_31075; propionyl-CoA synthetase: K1T35_03095.
* Propanoate <=> Propanoyl-CoA. ATP + Propanoate + CoA <=> ADP + Orthophosphate + Propanoyl-CoA (R00920, EC 6.2.1.13). Catalysed by acetate---CoA ligase (ADP-forming): K1T35_29710.
* Propanoyl phosphate <=> Propanoyl-CoA. Propanoyl-CoA + Orthophosphate <=> Propanoyl phosphate + CoA (R00921, EC 2.3.1.8). Catalysed by phosphate acetyltransferase: pta (K1T35_28720).
* Thiamin diphosphate + 2-Oxobutanoate => 2-(alpha-Hydroxypropyl)thiamine diphosphate. 2-Oxobutanoate + Thiamin diphosphate <=> 2-(alpha-Hydroxypropyl)thiamine diphosphate + CO2 (R10996, EC 1.2.4.4). Catalysed by 2-oxoisovalerate dehydrogenase E1 component subunit alpha: K1T35_09605, pdhA (K1T35_46850); 2-oxoisovalerate dehydrogenase E1 component subunit beta: K1T35_09600, K1T35_46845.
* 2-(alpha-Hydroxypropyl)thiamine diphosphate + Enzyme N6-(lipoyl)lysine <=> Enzyme N6-(S-propyldihydrolipoyl)lysine + Thiamin diphosphate (R10997, EC 1.2.4.4). Catalysed by 2-oxoisovalerate dehydrogenase E1 component subunit alpha: K1T35_09605, pdhA; 2-oxoisovalerate dehydrogenase E1 component subunit beta: K1T35_09600, K1T35_46845.
* Enzyme N6-(S-propyldihydrolipoyl)lysine => Enzyme N6-(dihydrolipoyl)lysine + Propanoyl-CoA. Propanoyl-CoA + Enzyme N6-(dihydrolipoyl)lysine <=> CoA + Enzyme N6-(S-propyldihydrolipoyl)lysine (R10998, EC 2.3.1.168). Catalysed by 2-oxoisovalerate dehydrogenase E2 component (dihydrolipoyl transacylase): K1T35_09595, K1T35_46840.
* Enzyme N6-(dihydrolipoyl)lysine => Enzyme N6-(lipoyl)lysine. Enzyme N6-(dihydrolipoyl)lysine + NAD+ <=> Enzyme N6-(lipoyl)lysine + NADH + H+ (R07618, EC 1.8.1.4). Catalysed by dihydrolipoyl dehydrogenase: lpdA (K1T35_17835), lpdA (K1T35_24235), lpdA (K1T35_29380).
* Propanoate <=> Propanoyl-CoA. Acetyl-CoA + Propanoate <=> Acetate + Propanoyl-CoA (R00928, EC 2.8.3.1). Catalysed by propionate CoA-transferase: K1T35_23155.
* Propanoate <=> Propanoyl phosphate. ATP + Propanoate <=> ADP + Propanoyl phosphate (R01353, EC 2.7.2.1). Catalysed by acetate kinase: K1T35_20185.
* beta-Alanine <=> 3-Oxopropanoate. beta-Alanine + 2-Oxoglutarate <=> 3-Oxopropanoate + L-Glutamate (R00908, EC 2.6.1.19). Catalysed by 4-aminobutyrate aminotransferase: K1T35_05595, K1T35_41520.
* Acetyl-CoA => Malonyl-CoA. ATP + Acetyl-CoA + HCO3- <=> ADP + Orthophosphate + Malonyl-CoA (R00742, EC 6.4.1.2). Catalysed by acetyl-CoA carboxylase, biotin carboxylase subunit: K1T35_13885, K1T35_18440, K1T35_37410; acetyl-CoA carboxylase biotin carboxyl carrier protein: K1T35_37395; acetyl-CoA/propionyl-CoA/long-chain acyl-CoA carboxylase, biotin carboxylase, biotin carboxyl carrier protein: K1T35_42190; acetyl-CoA/propionyl-CoA carboxylase carboxyl transferase subunit: K1T35_34840.
* (S)-Methylmalonate semialdehyde => Propanoyl-CoA. (S)-Methylmalonate semialdehyde + CoA + NAD+ <=> Propanoyl-CoA + CO2 + NADH + H+ (R00935, EC 1.2.1.27). Catalysed by malonate-semialdehyde dehydrogenase (acetylating) / methylmalonate-semialdehyde dehydrogenase: K1T35_02490, K1T35_27600.
* Succinate <=> Succinyl-CoA. ATP + Succinate + CoA <=> ADP + Orthophosphate + Succinyl-CoA (R00405, EC 6.2.1.5). Catalysed by succinyl-CoA synthetase alpha subunit: sucD (K1T35_02115), sucD (K1T35_42790); succinyl-CoA synthetase beta subunit: sucC (K1T35_02120), sucC (K1T35_42795).
* (S)-Lactate <=> Lactoyl-CoA. Lactoyl-CoA + Propanoate <=> (S)-Lactate + Propanoyl-CoA (R01449, EC 2.8.3.1). Catalysed by propionate CoA-transferase: K1T35_23155.

## Modules complete in this genome
* Propanoyl-CoA metabolism, propanoyl-CoA => succinyl-CoA (M00741)
